Histidine metabolism - Pseudomonas fluorescens UK4
KEGG pathway pfn00340
Organism: Pseudomonas fluorescens UK4 (Prokaryotes > Bacteria > other Gammaproteobacteria > Pseudomonas)
Derived from the reference map by orthology, which does not show that the pathway is active here.
Class: Metabolism > Amino acid metabolism

Histidine biosynthesis, PRPP => histidine (module M00026, complete in this genome):
1) 5-Phospho-alpha-D-ribose 1-diphosphate <=> 1-(5-Phospho-D-ribosyl)-ATP. 1-(5-Phospho-D-ribosyl)-ATP + Diphosphate <=> ATP + 5-Phospho-alpha-D-ribose 1-diphosphate (R01071, EC 2.4.2.17). Catalysed by ATP phosphoribosyltransferase: hisG (HZ99_12335); ATP phosphoribosyltransferase regulatory subunit: hisZ (HZ99_20680).
2) 1-(5-Phospho-D-ribosyl)-ATP => Phosphoribosyl-AMP. 1-(5-Phospho-D-ribosyl)-ATP + H2O <=> Phosphoribosyl-AMP + Diphosphate (R04035, EC 3.6.1.31). Catalysed by phosphoribosyl-ATP pyrophosphohydrolase: HZ99_20010.
3) Phosphoribosyl-AMP => 5-(5-Phospho-D-ribosylaminoformimino)-1-(5-phosphoribosyl)-imidazole-4-carboxamide. Phosphoribosyl-AMP + H2O <=> 5-(5-Phospho-D-ribosylaminoformimino)-1-(5-phosphoribosyl)-imidazole-4-carboxamide (R04037, EC 3.5.4.19). Catalysed by phosphoribosyl-AMP cyclohydrolase: HZ99_17390, hisI (HZ99_20015).
4) 5-(5-Phospho-D-ribosylaminoformimino)-1-(5-phosphoribosyl)-imidazole-4-carboxamide <=> N-(5'-Phospho-D-1'-ribulosylformimino)-5-amino-1-(5''-phospho-D-ribosyl)-4-imidazolecarboxamide (R04640, EC 5.3.1.16). Catalysed by phosphoribosylformimino-5-aminoimidazole carboxamide ribotide isomerase: HZ99_19735.
5) N-(5'-Phospho-D-1'-ribulosylformimino)-5-amino-1-(5''-phospho-D-ribosyl)-4-imidazolecarboxamide => D-erythro-1-(Imidazol-4-yl)glycerol 3-phosphate. N-(5'-Phospho-D-1'-ribulosylformimino)-5-amino-1-(5''-phospho-D-ribosyl)-4-imidazolecarboxamide + L-Glutamine <=> D-erythro-1-(Imidazol-4-yl)glycerol 3-phosphate + 1-(5'-Phosphoribosyl)-5-amino-4-imidazolecarboxamide + L-Glutamate (R04558, EC 4.3.2.10). Catalysed by imidazole glycerol-phosphate synthase subunit HisF: HZ99_19740; imidazole glycerol-phosphate synthase subunit HisH: hisH (HZ99_19725).
6) D-erythro-1-(Imidazol-4-yl)glycerol 3-phosphate => 3-(Imidazol-4-yl)-2-oxopropyl phosphate. D-erythro-1-(Imidazol-4-yl)glycerol 3-phosphate <=> 3-(Imidazol-4-yl)-2-oxopropyl phosphate + H2O (R03457, EC 4.2.1.19). Catalysed by imidazoleglycerol-phosphate dehydratase: HZ99_19720.
7) 3-(Imidazol-4-yl)-2-oxopropyl phosphate <=> L-Histidinol phosphate. L-Histidinol phosphate + 2-Oxoglutarate <=> 3-(Imidazol-4-yl)-2-oxopropyl phosphate + L-Glutamate (R03243, EC 2.6.1.9). Catalysed by histidinol-phosphate aminotransferase: HZ99_12325, HZ99_27080.
8) L-Histidinol phosphate => L-Histidinol. L-Histidinol phosphate + H2O <=> L-Histidinol + Orthophosphate (R03013, EC 3.1.3.15). Catalysed by histidinol-phosphatase: HZ99_16170, HZ99_26685.
9) L-Histidinol => L-Histidinal. L-Histidinol + NAD+ <=> L-Histidinal + NADH + H+ (R03012, EC 1.1.1.23). Catalysed by histidinol dehydrogenase: HZ99_12330.
10) L-Histidinal => L-Histidine. L-Histidinal + H2O + NAD+ <=> L-Histidine + NADH + H+ (R01163, EC 1.1.1.23). Catalysed by histidinol dehydrogenase: HZ99_12330.

Histidine degradation, histidine => N-formiminoglutamate => glutamate (module M00045, complete in this genome):
1) L-Histidine => Urocanate. L-Histidine <=> Urocanate + Ammonia (R01168, EC 4.3.1.3). Catalysed by histidine ammonia-lyase: HZ99_19915, HZ99_19920, HZ99_20280.
2) Urocanate => 4-Imidazolone-5-propanoate. 4-Imidazolone-5-propanoate <=> Urocanate + H2O (R02914, EC 4.2.1.49). Catalysed by urocanate hydratase: HZ99_19890.
3) 4-Imidazolone-5-propanoate => N-Formimino-L-glutamate. 4-Imidazolone-5-propanoate + H2O <=> N-Formimino-L-glutamate (R02288, EC 3.5.2.7). Catalysed by imidazolonepropionase: HZ99_19930.
4) N-Formimino-L-glutamate => N-Formyl-L-glutamate. N-Formimino-L-glutamate + H2O <=> N-Formyl-L-glutamate + Ammonia (R02286, EC 3.5.3.13). Catalysed by formimidoylglutamate deiminase: HZ99_19875.
5) N-Formyl-L-glutamate => L-Glutamate. N-Formyl-L-glutamate + H2O <=> Formate + L-Glutamate (R00525, EC 3.5.1.68). Catalysed by N-formylglutamate deformylase: HZ99_19935.

Further reactions:
- L-Glutamate + L-Cysteine => gamma-L-Glutamyl-L-cysteine. ATP + L-Glutamate + L-Cysteine <=> ADP + Orthophosphate + gamma-L-Glutamyl-L-cysteine (R00894, EC 6.3.2.2). Catalysed by glutamate---cysteine ligase: HZ99_19375.
- Imidazole-4-acetaldehyde => Imidazole-4-acetate. Imidazole-4-acetaldehyde + NAD+ + H2O <=> Imidazole-4-acetate + NADH + H+ (R04065, EC 1.2.1.3). Catalysed by aldehyde dehydrogenase (NAD+): HZ99_00025, HZ99_07115, HZ99_13805.

Modules complete in this genome:
- Histidine biosynthesis, PRPP => histidine (M00026)
- Histidine degradation, histidine => N-formiminoglutamate => glutamate (M00045)
